Path2Models BMID000000142463: D-Glutamine and D-glutamate metabolism
Organism: Wolbachia endosymbiont of Drosophila simulans wHa
5 reactions and 5 genes.
The model assigns no subsystems; reactions are grouped by the KEGG pathway of their KEGG reaction, so a group may be only a fragment of its pathway. Arrows are two-way because the pipeline did not curate directions.

1. UDP-N-acetylmuramoyl-L-alanine:D-glutamate ligase(ADP-forming) (MNXR5205_i), EC 6.3.2.9
   H(+) + ADP + phosphate + UDP-N-acetylmuramoyl-L-alanyl-D-glutamate(4-) <-> UDP-N-acetylmuramoyl-L-alaninate(3-) + ATP + D-glutamate  (intracellular)
   Genes: wHa_07310

2. UDP-N-acetylmuramate:L-alanine ligase (ADP-forming) (MNXR55986_i), EC 6.3.2.8
   H(+) + UDP-N-acetylmuramoyl-L-alaninate(3-) + ADP + phosphate <-> ATP + L-alanine zwitterion + UDP-N-acetyl-alpha-D-muramate  (intracellular)
   Genes: wHa_02850

3. L-Glutamine amidohydrolase (MNXR32746_i), EC 1.4.1.13, 1.4.7.1, 3.5.1.2, 3.5.1.38, 4.3.3.6, 6.3.5.4, 6.3.5.5
   H2O + L-glutamine zwitterion <-> NH4(+) + L-glutamate  (intracellular)
   Genes: wHa_11030

4. L-glutamate:NAD+ oxidoreductase (deaminating) (MNXR32818_i), EC 1.4.1.2, 1.4.1.3, 1.4.1.4
   H2O + NAD(+) + L-glutamate <-> H(+) + NADH(2-) + NH4(+) + 2-oxoglutarate  (intracellular)
   Genes: wHa_01860 or wHa_08620

5. L-Glutamate:NADP+ oxidoreductase (deaminating) (MNXR33333_i), EC 1.4.1.13, 1.4.1.2, 1.4.1.3, 1.4.1.4
   H2O + NADP(+) + L-glutamate <-> H(+) + NH4(+) + 2-oxoglutarate + NADPH  (intracellular)
   Genes: wHa_01860 or wHa_08620